One subsystem of Path2Models BMID000000140918, a genome-scale metabolic model of Symbiobacterium thermophilum (strain T / IAM 14863): 3 reactions and 4 genes.
The model assigns no subsystems; reactions are grouped by the KEGG pathway of their KEGG reaction, so a group may be only a fragment of its pathway. Arrows are two-way because the pipeline did not curate directions.

1. L-Valine:2-oxoglutarate aminotransferase, EC 2.6.1.42, 2.6.1.6
   3-methyl-2-oxobutanoate + L-glutamate <=> L-valine zwitterion + 2-oxoglutarate  (intracellular)
   Genes: STH2686 or STH1827 or STH1830 or MetaCyc_GJMM_2770_MONOMER

2. L-Isoleucine:2-oxoglutarate aminotransferase, EC 2.6.1.42, 2.6.1.67
   2-oxoglutarate + L-isoleucine zwitterion <=> (S)-3-methyl-2-oxovalerate + L-glutamate  (intracellular)
   Genes: STH2686 or STH1827 or STH1830 or MetaCyc_GJMM_2770_MONOMER

3. L-Leucine:2-oxoglutarate aminotransferase, EC 2.6.1.42, 2.6.1.6, 2.6.1.67
   4-methyl-2-oxopentanoate + L-glutamate <=> L-leucine zwitterion + 2-oxoglutarate  (intracellular)
   Genes: STH2686 or STH1827 or STH1830 or MetaCyc_GJMM_2770_MONOMER

Subsystem: Glucosinolate biosynthesis